Path2Models BMID000000142487: Starch and sucrose metabolism
Organism: Escherichia coli (strain ATCC 55124 / KO11)
36 reactions and 51 genes.
The model assigns no subsystems; reactions are grouped by the KEGG pathway of their KEGG reaction, so a group may be only a fragment of its pathway. Arrows are two-way because the pipeline did not curate directions.

1. alpha-D-Glucose 6-phosphate ketol-isomerase (MNXR35757_i), EC 5.3.1.9
   beta-D-fructofuranose 6-phosphate(2-) ⇌ alpha-D-glucose 6-phosphate(2-)  (intracellular)
   Genes: KO11_02250 or MetaCyc_GI1Q_4380_MONOMER

2. alpha-D-Glucose 1-phosphate 1,6-phosphomutase (MNXR34277_i), EC 5.4.2.10, 5.4.2.2, 5.4.2.5, 5.4.2.6, 5.4.2.8
   alpha-D-glucose 6-phosphate(2-) ⇌ alpha-D-glucose 1-phosphate(2-)  (intracellular)
   Genes: KO11_20280 or MetaCyc_GI1Q_1782_MONOMER or MetaCyc_GI1Q_1798_MONOMER or MetaCyc_GI1Q_3246_MONOMER

3. UTP:alpha-D-glucose-1-phosphate uridylyltransferase (MNXR37123_i), EC 2.7.7.9
   H(+) + diphosphate(3-) + UDP-D-glucose(2-) ⇌ H(+) + UTP (3-) + alpha-D-glucose 1-phosphate(2-)  (intracellular)
   Genes: KO11_12600 or KO11_16635 or MetaCyc_GI1Q_2662_MONOMER

4. UDP-glucose glucophosphohydrolase (MNXR39729_i), EC 3.6.1.45, 3.6.1.8, 3.6.1.9
   H2O + UDP-D-glucose(2-) ⇌ 2 H(+) + UMP(2-) + alpha-D-glucose 1-phosphate(2-)  (intracellular)
   Genes: KO11_09060

5. ATP:alpha-D-glucose-1-phosphate adenylyltransferase (MNXR33815_i), EC 2.7.7.27
   H(+) + ATP + alpha-D-glucose 1-phosphate(2-) ⇌ diphosphate(3-) + ADP-D-glucose  (intracellular)
   Genes: KO11_05615 or MetaCyc_GI1Q_313_MONOMER

6. ADP-glucose:1,4-alpha-D-glucan 4-alpha-D-glucosyltransferase (MNXR59368_i), EC 2.4.1.21
   linear maltodextrin + ADP ⇌ ADP-D-glucose + linear maltodextrin  (intracellular)
   Genes: KO11_05620

7. 1,4-alpha-D-Glucan:1,4-alpha-D-glucan 6-alpha-D-(1,4-alpha-D-glucano)-transferase (MNXR59322_i), EC 2.4.1.18
   linear maltodextrin ⇌ starch  (intracellular)
   Genes: KO11_05605

8. 1,4-alpha-D-Glucan glucanohydrolase (MNXR14946_i), EC 3.2.1.1
   starch ⇌ starch + H2O  (intracellular)
   Genes: KO11_04865 or KO11_13090

9. 1,4-alpha-D-Glucan:orthophosphate alpha-D-glucosyltransferase (MNXR59323_i), EC 2.4.1.1
   linear maltodextrin + alpha-D-glucose 1-phosphate(2-) ⇌ starch + phosphate  (intracellular)
   Genes: KO11_05625 or KO11_05700

10. R09995 (MNXR61295_i)
   alpha,alpha-trehalose ⇌ starch  (intracellular)
   Genes: KO11_05610

11. 1,4-alpha-D-Glucan:1,4-alpha-D-glucan 4-alpha-D-glycosyltransferase (MNXR59801_i), EC 2.4.1.25
   maltose ⇌ D-glucopyranose + linear maltodextrin  (intracellular)
   Genes: KO11_05705 or KO11_03215 or KO11_21590

12. alpha,alpha-Trehalose-6-phosphate phosphoglucohydrolase (MNXR55962_i), EC 3.2.1.122, 3.2.1.93
   H2O + alpha,alpha-trehalose 6-phosphate(2-) ⇌ D-glucopyranose + beta-D-glucose 6-phosphate(2-)  (intracellular)
   Genes: KO11_03440 or KO11_22830

13. beta-D-Glucose 1-phosphate 1,6-phosphomutase (MNXR6562_i), EC 5.4.2.6
   beta-D-glucose 1-phosphate(2-) ⇌ beta-D-glucose 6-phosphate(2-)  (intracellular)
   Genes: KO11_16225 or MetaCyc_GI1Q_2579_MONOMER

14. Maltose-6'-phosphate 6-phosphoglucohydrolase (MNXR59191_i), EC 3.2.1.122
   H2O + maltose 6'-phosphate(2-) ⇌ D-glucopyranose + beta-D-glucose 6-phosphate(2-)  (intracellular)
   Genes: KO11_03440

15. alpha,alpha-trehalose glucohydrolase (MNXR5123_i), EC 3.2.1.28
   alpha,alpha-trehalose + H2O ⇌ 2 D-glucopyranose  (intracellular)
   Genes: KO11_05170 or KO11_16840

16. sucrose:phosphate alpha-D-glucosyltransferase (MNXR34806_i), EC 2.4.1.7
   sucrose + phosphate ⇌ beta-D-fructofuranose + alpha-D-glucose 1-phosphate(2-)  (intracellular)
   Genes: KO11_16265

17. ATP:D-fructose 6-phosphotransferase (MNXR35952_i), EC 2.7.1.1, 2.7.1.4
   H(+) + ADP + beta-D-fructofuranose 6-phosphate(2-) ⇌ beta-D-fructofuranose + ATP  (intracellular)
   Genes: KO11_10950 or KO11_21630 or MetaCyc_GI1Q_1388_MONOMER

18. Sucrose 6-phosphate fructohydrolase (MNXR57585_i), EC 3.2.1.26, 3.2.1.-
   H2O + Sucrose 6-phosphate ⇌ beta-D-fructofuranose + alpha-D-glucose 6-phosphate(2-)  (intracellular)
   Genes: KO11_10945

19. ATP:alpha-D-glucose 6-phosphotransferase (MNXR14890_i), EC 2.7.1.1, 2.7.1.2
   H(+) + alpha-D-glucose 6-phosphate(2-) + ADP ⇌ ATP + alpha-D-glucose  (intracellular)
   Genes: KO11_10820

20. sucrose alpha-glucohydrolase (MNXR11052_i), EC 3.2.1.20, 3.2.1.21, 3.2.1.22, 3.2.1.26, 3.2.1.48
   sucrose + H2O ⇌ beta-D-fructofuranose + alpha-D-glucose  (intracellular)
   Genes: KO11_03215 or KO11_21590 or KO11_10945

21. D-Glucoside glucohydrolase (MNXR59493_i), EC 3.2.1.21
   H2O + D-glucoside ⇌ a primary alcohol + alpha-D-glucose  (intracellular)
   Genes: KO11_11965

22. beta-D-glucuronoside glucuronosohydrolase (MNXR59258_i), EC 3.2.1.31
   acceptor beta-D-glucuronoside + H2O ⇌ D-glucopyranuronate + a primary alcohol  (intracellular)
   Genes: KO11_14665

23. maltose glucohydrolase (MNXR14508_i), EC 3.2.1.20
   maltose + H2O ⇌ 2 alpha-D-glucose  (intracellular)
   Genes: KO11_03215 or KO11_21590 or KO11_05705

24. alpha-D-Glucose 6-phosphate phosphohydrolase (MNXR14892_i), EC 3.1.3.9
   H2O + alpha-D-glucose 6-phosphate(2-) ⇌ phosphate + alpha-D-glucose  (intracellular)
   Genes: KO11_10820

25. D-Glucose-1-phosphate:D-glucose-1-phosphate 6-phosphotransferase (MNXR35545_i), EC 2.7.1.41
   alpha-D-glucose 1,6-bisphosphate(4-) + alpha-D-glucose ⇌ 2 alpha-D-glucose 1-phosphate(2-)  (intracellular)
   Genes: KO11_17710

26. UDPglucose:D-glucose-6-phosphate 1-alpha-D-glucosyltransferase (MNXR59394_i), EC 2.4.1.15
   H(+) + UDP + alpha,alpha-trehalose 6-phosphate(2-) ⇌ alpha-D-glucose 6-phosphate(2-) + UDP-D-glucose(2-)  (intracellular)
   Genes: KO11_13225 or MetaCyc_GI1Q_1916_MONOMER

27. UDP-glucose:NAD+ 6-oxidoreductase (MNXR24865_i), EC 1.1.1.22
   H2O + UDP-D-glucose(2-) + 2 NAD(+) ⇌ 3 H(+) + 2 NADH(2-) + UDP-alpha-D-glucuronate(3-)  (intracellular)
   Genes: KO11_12655 or MetaCyc_GI1Q_1800_MONOMER or MetaCyc_GI1Q_4673_MONOMER

28. UDP-glucose:glycogen 4-alpha-D-glucosyltransferase (MNXR59419_i), EC 2.4.1.12
   UDP + Cellulose ⇌ UDP-D-glucose(2-) + Cellulose  (intracellular)
   Genes: KO11_05100

29. 1,4-beta-D-Glucan glucohydrolase (MNXR35780_i), EC 3.2.1.21
   H2O + Cellulose ⇌ beta-D-glucose + Cellulose  (intracellular)
   Genes: KO11_11965

30. cellobiose glucohydrolase (MNXR14507_i), EC 3.2.1.21
   H2O + cellobiose ⇌ 2 beta-D-glucose  (intracellular)
   Genes: KO11_11965

31. 1,4-(1,3;1,4)-beta-D-Glucan 4-glucanohydrolase (MNXR35779_i), EC 3.2.1.4, 3.2.1.91
   H2O + Cellulose ⇌ cellobiose + Cellulose  (intracellular)
   Genes: KO11_05110

32. Pectin pectylhydrolase (MNXR35715_i), EC 3.1.1.11
   H2O + a pectin ⇌ methanol + Pectate  (intracellular)
   Genes: KO11_19920

33. Trehalose-6-phosphate phosphohydrolase (MNXR5121_i), EC 3.1.3.12
   H2O + alpha,alpha-trehalose 6-phosphate(2-) ⇌ alpha,alpha-trehalose + phosphate  (intracellular)
   Genes: KO11_13220 or MetaCyc_GI1Q_1915_MONOMER

34. R02780 (MNXR15148_i), EC 2.7.1.69
   2 H(+) + alpha,alpha-trehalose 6-phosphate(2-) + Protein histidine ⇌ alpha,alpha-trehalose + Protein N(pi)-phospho-L-histidine  (intracellular)
   Genes: KO11_10725 or KO11_22835

35. Protein-N(pai)-phosphohistidine:sugar N(pai)-phosphotransferase (MNXR15560_i), EC 2.7.1.69
   2 H(+) + maltose 6'-phosphate(2-) + Protein histidine ⇌ maltose + Protein N(pi)-phospho-L-histidine  (intracellular)
   Genes: KO11_10725 or KO11_14645

36. sucrose-6F-phosphate phosphohydrolase (MNXR5914_i), EC 3.1.3.24
   sucrose + phosphate ⇌ sucrose 6(F)-phosphate(2-) + H2O  (intracellular)
   Genes: MetaCyc_GI1Q_1387_MONOMER